One subsystem of SRR9205563.asm1 (Gibbons-Lab/2021_microbiome_course_data), a genome-scale metabolic model of an organism or community that the file does not name: 17 reactions and 15 genes.
The model file names no subsystems; reactions are grouped by the subsystem or pathway that their identifiers have in BiGG, VMH, KEGG or MetaCyc, so a group may be only a fragment of its pathway.

1. AAAN
   Acetaldehyde + Acetyl-CoA + H+ + NADH ⇌ S-acetoin + CoA + NAD+  (cytosol)
   Genes: k141_29_30 and k141_92_72

2. Alcohol dehydrogenase (butanol) NADP depnedent, EC 1.1.1.-, 1.1.1.1, 1.1.1.188, 1.1.1.2, 1.1.1.21
   Butanol + NADP+ → Butanal + H+ + NADPH  (cytosol)
   Genes: k141_18_89

3. Butanol synthase, EC 1.1.1.-
   Butanal + H+ + NADH ⇌ 1-Butanol + NAD+  (cytosol)
   Genes: k141_18_89 or k141_59_67 or k141_69_78

4. Butanol synthase (NADPH), EC 1.1.1.-, 1.1.1.1, 1.1.1.188, 1.1.1.2, 1.1.1.21
   Butanal + H+ + NADPH → 1-Butanol + NADP+  (cytosol)
   Genes: k141_18_89

5. 3-HYDROXYBUTYRATE-DEHYDROGENASE-RXN, EC 1.1.1.30
   (R)-3-Hydroxybutanoate + NAD+ ⇌ Acetoacetate + H+ + NADH  (cytosol)
   Genes: k141_62_19

6. R R  butanediol dehydrogenase, EC 1.1.1.4
   R R 2 3 Butanediol + NAD+ ⇌ R Acetoin + H+ + NADH  (cytosol)
   Genes: k141_105_4 or k141_82_116

7. Acetoin dehydrogenase, EC 1.1.1.303
   R Acetoin + NAD+ → Diacetyl + H+ + NADH  (cytosol)
   Genes: k141_62_19

8. ACTD_1
   Diacetyl + NADH + H+ → R Acetoin + NAD+  (cytosol)
   Genes: k141_18_93

9. Acetoin dehydrogenase
   R Acetoin + NADP+ → Diacetyl + H+ + NADPH  (cytosol)
   Genes: k141_62_19

10. SAOR
   Diacetyl + NADH + H+ → S-acetoin + NAD+  (cytosol)
   Genes: k141_18_93

11. Butyrate kinase, EC 2.7.2.7
   ATP + Butyrate (n-C4:0) ⇌ ADP + Butanoyl phosphate  (cytosol)
   Genes: k141_41_39

12. Phosphate butyryltransferase, EC 2.3.1.19
   Butanoyl-CoA + Phosphate ⇌ Butanoyl phosphate + CoA  (cytosol)
   Genes: k141_41_38 or k141_82_187

13. HCO3 equilibration reaction, EC 4.2.1.1
   CO2 + H2O ⇌ H+ + Bicarbonate  (cytosol)
   Genes: k141_50_36 or k141_92_67 (can also be spontaneous)

14. T2ECR
   Crotonoyl-CoA + H+ + NADPH → Butanoyl-CoA + NADP+  (cytosol)
   Genes: k141_46_56

15. BNOCA
   Butanoyl-CoA + H+ + NADPH → Butanal + CoA + NADP+  (cytosol)
   Genes: k141_18_89

16. Butyryl-coA reductase (NADH), EC 1.2.1.10, 1.2.1.57, 1.2.1.87
   Butanoyl-CoA + H+ + NADH → Butanal + CoA + NAD+  (cytosol)
   Genes: k141_18_89

17. VACOAI_2
   4 H+ + Vinylacetyl-CoA ⇌ Crotonyl-CoA  (cytosol)

Subsystem: Butanoate metabolism